Cationic antimicrobial peptide (CAMP) resistance - Lentilactobacillus buchneri NRRL B-30929
KEGG pathway lbh01503
Organism: Lentilactobacillus buchneri NRRL B-30929 (Prokaryotes > Bacteria > Bacilli > Lentilactobacillus)
Genes are placed on KEGG's reference pathway by orthology. The organism may not use every step.
Class: Human Diseases > Drug resistance: antimicrobial

Interactions and regulation (reference wiring, genes placed by orthology)
Lbuc_0091 [dltD] binds Lbuc_0089 [dltB].
Lbuc_0090 [dltC] binds D-Alanine.

Genes
Lbuc_1003: cell wall hydrolase/autolysin [K01448; EC 3.5.1.28]
Lbuc_0050: peptidase S1 and S6 chymotrypsin/Hap [K04771; EC 3.4.21.107]
Lbuc_0088: D-alanine-activating enzyme [K03367; EC 6.1.1.13]
Lbuc_0089: membrane bound O-acyl transferase MBOAT family protein [K03739]
Lbuc_0090: D-alanine--poly(phosphoribitol) ligase subunit 2 [K14188; EC 6.1.1.13]
Lbuc_0091: DltD domain protein [K03740]
Lbuc_1386: lysyl-tRNA synthetase (class II) [K14205; EC 2.3.2.3]
